Pyruvate metabolism in Bacteroidales nov ERR2221200
Subsystem of AGORA2 Bacteroidales nov ERR2221200, a genome-scale metabolic model of Bacteroidales nov ERR2221200, version 2.01. It holds 8 reactions and 9 genes.

1. acetate kinase (ACKr), EC 2.7.2.1
   Acetate + ATP ⇌ Acetyl phosphate + ADP  (cytosol)
   Genes: ERR2221200.contigs.RAST.CDS.748

2. phosphotransacetylase (PTAr), EC 2.3.1.8
   Acetyl-CoA + phosphate ⇌ Acetyl phosphate + CoA  (cytosol)
   Genes: ERR2221200.contigs.RAST.CDS.749

3. alcohol dehydrogenase (butanol) (ALCD4), EC 1.1.1.-
   butanol + NAD+ ⇌ Butanal + H+ + NADH  (cytosol)
   Genes: (ERR2221200.contigs.RAST.CDS.718 or ERR2221200.contigs.RAST.CDS.2606) and unknown gene

4. Hydroxyacylglutathione Hydrolase (GLYOX), EC 3.1.2.6
   H2O + (R)-S-lactoylglutathionate(1-) → Reduced glutathione + H+ + D-lactate  (cytosol)
   Genes: ERR2221200.contigs.RAST.CDS.1941

5. Malic Enzyme (NADP) (ME2), EC 1.1.1.40
   L-malate + NADP+ → CO2 + NADPH + Pyruvate  (cytosol)
   Genes: ERR2221200.contigs.RAST.CDS.570

6. pyruvate formate lyase (PFL), EC 2.3.1.54
   CoA + Pyruvate → Acetyl-CoA + Formate  (cytosol)
   Genes: ERR2221200.contigs.RAST.CDS.295 or ERR2221200.contigs.RAST.CDS.1584

7. Pyruvate-flavodoxin oxidoreductase (EC 1.2.7.-) (POR4), EC 1.2.7.1
   Acetyl-CoA + CO2 + Reduced ferredoxin ⇌ CoA + Oxidized ferredoxin + H+ + Pyruvate  (cytosol)
   Genes: ERR2221200.contigs.RAST.CDS.2651

8. phosphoenolpyruvate carboxylase, reversible (PPCr), EC 4.1.1.31
   H+ + Oxaloacetate + phosphate ⇌ CO2 + H2O + Phosphoenolpyruvate  (cytosol)